blankName (saracardoso/Metabolic_Models): Glutathione metabolism
Organism: Homo sapiens
17 reactions and 33 genes.

reaction | equation | compartment | EC | gene rule | PMID
MAR03933 | formylglutathione + H+ + NADH <-> hydroxymethylglutathione + NAD+ | cytosol | 1.1.1.284 | ADH5 | 18288723
MAR03937 | formylglutathione + H2O -> formate + GSH + H+ | cytosol | 3.1.2.12 | ESD | 18288723
MAR04116 | 2 GSH + H2O2 -> GSSG + 2 H2O | cytosol | 1.11.1.9, 1.11.1.15 | GPX7 or PRDX1 or PRDX6 or PRDX5 or GPX8 or PRDX3 or GPX4 or PRDX2 or GPX2 or GPX6 or GPX3 or GPX5 or GPX1 | 12427732, 2229017, 25178, 28781, 4209402, 6882790, 7437054 Closed in the default model.
MAR03868 | GSSG + H+ + NADH -> 2 GSH + NAD+ | cytosol | 1.8.1.7 | GSR | 10781871, 12821209, 237878, 31912, 4380255, 8981046, 9621574
MAR04175 | GSH + H2O -> cys-gly + glutamate | cytosol | 2.3.2.2, 3.4.11.4 | GGT5 or GGT1 or GGTLC2 or GGT7 or GGT2P or GGT6 or GGTLC3 | 1968061, 3511062 Closed in the default model.
MAR04328 | cys-gly + H2O -> cysteine + glycine | cytosol | 3.4.11.1, 3.4.11.2 | LAP3 or NPEPPS or ANPEP | 16189153, 9751082 Closed in the default model.
MAR04324 | ATP + cysteine + glutamate -> ADP + gamma-glutamyl-cysteine + H+ + Pi | cytosol | 6.3.2.2 | GCLC and GCLM | 10218110, 10978506
MAR04326 | ATP + gamma-glutamyl-cysteine + glycine -> ADP + GSH + H+ + Pi | cytosol | 6.3.2.3 | GSS | 10978506, 11080313, 2888673
MAR08769 | alanine [cytosol] + GSH [cytosol] -> (5-L-glutamyl)-L-amino acid [extracellular] + cys-gly [extracellular] | several | 2.3.2.2 | GGT5 or GGT1 or GGTLC2 or GGT7 or GGT2P or GGTLC1 or GGT6 | - Closed in the default model.
MAR08770 | (5-L-glutamyl)-L-amino acid [extracellular] -> 5-oxoproline [cytosol] + alanine [cytosol] | several | 2.3.2.4 | GGCT or GGACT | - Closed in the default model.
MAR03889 | 5-oxoproline + ATP + 2 H2O -> ADP + glutamate + H+ + Pi | cytosol | 3.5.2.9 | OPLAH | 10078874, 9516961 Closed in the default model.
MAR04329 | cys-gly + H2O -> cysteine + glycine | extracellular | 3.4.11.1, 3.4.11.2 | LAP3 or NPEPPS or ANPEP | 16189153, 9751082 Closed in the default model.
MAR04708 | gamma-glutamyl-cysteine -> 5-oxoproline + cysteine | cytosol | 2.3.2.4 | GGCT or GGACT | 6137189
MAR04120 | 2 GSH + H2O2 -> GSSG + 2 H2O | extracellular | 1.11.1.9, 1.11.1.15 | GPX7 or PRDX1 or PRDX6 or PRDX5 or GPX8 or PRDX3 or GPX4 or PRDX2 or GPX2 or GPX6 or GPX3 or GPX5 or GPX1 | 12427732, 2229017, 25178, 28781, 4209402, 6882790, 7437054
MAR04176 | GSH + H2O -> cys-gly + glutamate | extracellular | 2.3.2.2, 3.4.11.4 | GGT5 or GGT1 or GGTLC2 or GGT7 or GGT2P or GGT6 or GGTLC3 | 1968061, 3511062
MAR03869 | GSSG + H+ + NADH -> 2 GSH + NAD+ | mitochondria | 1.8.1.7 | GSR | 10781871, 12821209, 237878, 31912, 4380255, 8981046, 9621574
MAR04121 | 2 GSH + H2O2 -> GSSG + 2 H2O | mitochondria | 1.11.1.9, 1.11.1.15 | GPX7 or PRDX1 or PRDX6 or PRDX5 or GPX8 or PRDX3 or GPX4 or PRDX2 or GPX2 or GPX6 or GPX3 or GPX5 or GPX1 | 12427732, 2229017, 25178, 28781, 4209402, 6882790, 7437054

Genes: GSR, OPLAH, ADH5, ESD, GPX7, PRDX1, PRDX6, PRDX5, GPX8, PRDX3, GPX4, PRDX2, GPX2, GPX6, GPX3, GPX5, GPX1, GGT5, GGT1, GGTLC2, GGT7, GGT2P, GGT6, GGTLC3, GCLC, GCLM, GSS, LAP3, NPEPPS, ANPEP, GGCT, GGACT, GGTLC1